One subsystem of output_orthofinder_from_IAI1 (PaulineGHG/aucomana), a genome-scale metabolic model of an organism or community that the file does not name: 6 reactions and 7 genes.

reaction | equation | compartment | EC | gene rule | PMID
D-alanine:D-alanine ligase | 2 D-alanine + ATP -> H+ + D-alanyl-D-alanine + phosphate + ADP | cytosol | - | (LF82_0456) or (LF82_0455) | -
UDP-N-acetylmuramoyl-L-alanyl-D-glutamyl-meso-2,6-diaminopimelate ligase | UDP-N-acetyl-α-D-muramoyl-L-alanyl-γ-D-glutamyl-meso-2,6-diaminopimelate + ATP + D-alanyl-D-alanine -> H+ + UDP-N-acetyl-α-D-muramoyl-L-alanyl-γ-D-glutamyl-meso-2,6-diaminopimeloyl-D-alanyl-D-alanine + phosphate + ADP | cytosol | - | LF82_1420 | -
UDP-N-acetylmuramoyl-L-alanyl-D-glutamate:meso- diaminopimelate ligase | UDP-N-acetyl-α-D-muramoyl-L-alanyl-D-glutamate + ATP + meso-diaminopimelate -> UDP-N-acetyl-α-D-muramoyl-L-alanyl-γ-D-glutamyl-meso-2,6-diaminopimelate + phosphate + ADP + H+ | cytosol | - | LF82_1419 | -
UDP-N-acetylglucosamine 1-carboxyvinyltransferase | UDP-N-acetyl-α-D-glucosamine + phosphoenolpyruvate -> UDP-N-acetyl-α-D-glucosamine-enolpyruvate + phosphate | cytosol | - | LF82_1415 | -
UDP-N-acetylenolpyruvoylglucosamine reductase, FAD-binding | H+ + NADPH + UDP-N-acetyl-α-D-glucosamine-enolpyruvate -> NADP+ + UDP-N-acetyl-α-D-muramate | cytosol | - | LF82_1416 | -
UDP-N-acetylmuramate:L-alanine ligase | L-alanine + ATP + UDP-N-acetyl-α-D-muramate -> H+ + UDP-N-acetyl-α-D-muramoyl-L-alanine + phosphate + ADP | cytosol | - | LF82_1417 | -

Genes: LF82_0456, LF82_0455, LF82_1417, LF82_1420, LF82_1419, LF82_1415, LF82_1416

Subsystem: UDP-N-acetylmuramoyl-pentapeptide biosynthesis III (meso-diaminopimelate containing)